Vibrio-natriegens-CCUG16371-M9 (27410/27410-2020-group-project-group-7_vibrio-natriegens): Fatty Acid Degradation
Organism: Vibrio natriegens
3 reactions and 5 genes.
The model file names no subsystems; reactions are grouped by the subsystem or pathway that their identifiers have in BiGG, VMH, KEGG or MetaCyc, so a group may be only a fragment of its pathway.

1. Acyl-CoA dehydrogenase (butanoyl-CoA) (ACOAD1), EC 1.3.99.2
   Crotonoyl-CoA + H+ + NADH => Butanoyl-CoA + NAD+  (cytosol)
   Genes: WP_014233975.1 or WP_065303705.1

2. Acyl-CoA dehydrogenase (hexanoyl-CoA) (ACOAD2), EC 1.3.1.44
   H+ + Trans-Hex-2-enoyl-CoA + NADH => Hexanoyl-CoA (n-C6:0CoA) + NAD+  (cytosol)
   Genes: WP_065302762.1 or WP_065303705.1

3. Fatty acid  CoA ligase  tetradecanoate (FACOAL140)
   ATP + CoA + Tetradecanoate (n-C14:0) => AMP + Diphosphate + Tetradecanoyl-CoA (n-C14:0CoA)  (cytosol)
   Genes: WP_065302598.1 or WP_065303662.1

Genes: WP_014233975.1, WP_065303705.1, WP_065302762.1, WP_065302598.1, WP_065303662.1